One subsystem of kegg_model (ArnaudBelcour/kegg2bipartitegraph), a genome-scale metabolic model of an organism or community that the file does not name: 10 reactions and 18 genes.

1. L-2-aminoadipate-6-semialdehyde:NADP+ 6-oxidoreductase;
   L-2-Aminoadipate + ATP → L-2-Aminoadipate adenylate + Diphosphate  (cytosol)
   Genes: K00143

2. L-2-aminoadipate-6-semialdehyde:NADP+ 6-oxidoreductase
   L-2-Aminoadipate adenylate + Holo-Lys2 → alpha-Aminoadipoyl-S-acyl enzyme + AMP  (cytosol)
   Genes: K00143

3. L-2-aminoadipate-6-semialdehyde:NADP+ 6-oxidoreductase
   alpha-Aminoadipoyl-S-acyl enzyme + NADPH + H+ → L-2-Aminoadipate 6-semialdehyde + Holo-Lys2 + NADP+  (cytosol)
   Genes: K00143

4. N6-(L-1,3-dicarboxypropyl)-L-lysine:NADP+ oxidoreductase
   N6-(L-1,3-Dicarboxypropyl)-L-lysine + NADP+ + H2O → L-Glutamate + L-2-Aminoadipate 6-semialdehyde + NADPH + H+  (cytosol)
   Genes: K00293 or K24034

5. homoisocitrate hydro-lyase
   Homoisocitrate → (Z)-But-1-ene-1,2,4-tricarboxylate + H2O  (cytosol)
   Genes: K01705 or K16792 or K16793

6. (1R,2S)-1-hydroxybutane-1,2,4-tricarboxylate:NAD+ oxidoreductase (decarboxylating);
   Homoisocitrate + NAD+ → 2-Oxoadipate + CO2 + NADH + H+  (cytosol)
   Genes: K05824 or K10978 or K17753

7. N6-(L-1,3-dicarboxypropyl)-L-lysine:NAD+ oxidoreductase (L-lysine-forming)
   N6-(L-1,3-Dicarboxypropyl)-L-lysine + NAD+ + H2O → L-Lysine + 2-Oxoglutarate + NADH + H+  (cytosol)
   Genes: K00290

8. acetyl-CoA:2-oxoglutarate C-acetyltransferase (thioester-hydrolysing, carboxymethyl forming)
   Acetyl-CoA + H2O + 2-Oxoglutarate → (R)-2-Hydroxybutane-1,2,4-tricarboxylate + CoA  (cytosol)
   Genes: K01655 or K02594 or K10977

9. (R)-2-hydroxybutane-1,2,4-tricarboxylate hydro-lyase
   (R)-2-Hydroxybutane-1,2,4-tricarboxylate → (Z)-But-1-ene-1,2,4-tricarboxylate + H2O  (cytosol)
   Genes: K16792 or K16793 or K17450

10. L-2-aminoadipate:2-oxoglutarate aminotransferase
   L-2-Aminoadipate + 2-Oxoglutarate → 2-Oxoadipate + L-Glutamate  (cytosol)
   Genes: K00825 or K00838 or K05825 or K26062

Genes: K16792, K16793, K17450, K00143, K00293, K24034, K01705, K01655, K02594, K10977, K05824, K10978, K17753, K00825, K00838, K05825, K26062, K00290

Subsystem: Lysine biosynthesis, AAA pathway, 2-oxoglutarate => 2-aminoadipate => lysine